# ABC transporters - Microbacterium sp. Clip185
KEGG pathway mcli02010
Organism: Microbacterium sp. Clip185 (Prokaryotes > Bacteria > Actinomycetota > Microbacterium)
Projected from a reference pathway through KEGG orthologs, so not all of it need apply to this organism.
Only part of this genome's gene assignments is listed here.
Class: Environmental Information Processing > Membrane transport

Interactions and regulation (reference wiring, genes placed by orthology)
  Key: -> activation, -| inhibition, => induced expression, =| repressed expression, --- binding, -+- dissociation, ..> indirect effect, -/- lost interaction, ... state change.
  Orthophosphate is linked to the complex of pstC + pstS (relation type not given)
  Orthophosphoric monoester is linked to the complex of phnC + phnE + phnD (relation type not given)
  Lipopolysaccharide is linked to PQV94_04235 [wzm] (relation type not given)
  Maltose/Maltodextrin is linked to ugpC (relation type not given)
  Galactose oligosaccharide/Cyclomaltodextrin/Maltodextrin is linked to ugpC (relation type not given)
  L-Valine/L-Leucine/L-Isoleucine is linked to PQV94_01400 [livH] (relation type not given)
  Melibiose/Raffinose/Isomaltotriose is linked to the complex of ugpC + PQV94_12605 [msmF]/PQV94_13995 [msmF] + PQV94_12610 [msmE] (relation type not given)
  Mannitol/D-Sorbitol is linked to ugpC (relation type not given)
  Sucrose/Maltose/alpha,alpha-Trehalose is linked to ugpC (relation type not given)
  Oligopeptide is linked to PQV94_06910 [oppF]/PQV94_09860 [oppF] (relation type not given)
  Cellobiose is linked to ugpC (relation type not given)
  alpha-1,5-L-Arabinobiose/alpha-1,5-L-Arabinotriose/alpha-1,5-L-Arabinotetraose is linked to ugpC (relation type not given)
  Chitobiose is linked to ugpC (relation type not given)
  Coelichelin/Fe-enterobactin is linked to the complex of PQV94_03185 [fagD] + PQV94_08005 [fepD] (relation type not given)
  D-Glucose/D-Mannose is linked to ugpC (relation type not given)
  Adenosine/Inosine/Uridine is linked to PQV94_14585 [nupA] (relation type not given)
  sn-Glycerol 3-phosphate is linked to PQV94_15655 [ugpB] (relation type not given)

Genes
  PQV94_01400: branched-chain amino acid ABC transporter permease [K01997]
  pstC (PQV94_11475): phosphate transport system permease protein [K02037]
  pstS (PQV94_11470): phosphate transport system substrate-binding protein [K02040]
  phnC (PQV94_12420): phosphonate transport system ATP-binding protein [K02041; EC 7.3.2.2]
  phnE (PQV94_12410): phosphonate transport system permease protein [K02042]
  phnE (PQV94_12415): phosphonate transport system permease protein [K02042]
  phnD (PQV94_12425): phosphonate transport system substrate-binding protein [K02044]
  PQV94_15655: extracellular solute-binding protein [K05813]
  PQV94_04235: ABC transporter permease [K09690]
  ftsX (PQV94_09300): cell division transport system permease protein [K09811]
  ftsE (PQV94_09305): cell division transport system ATP-binding protein [K09812]
  ugpC (PQV94_11345): multiple sugar transport system ATP-binding protein [K10112; EC 7.5.2.-]
  PQV94_12610: extracellular solute-binding protein [K10117]
  PQV94_12605: sugar ABC transporter permease [K10118]
  PQV94_13995: sugar ABC transporter permease [K10118]
  chvE (PQV94_10780): putative multiple sugar transport system substrate-binding protein [K10546]
  chvE (PQV94_14260): putative multiple sugar transport system substrate-binding protein [K10546]
  gguB (PQV94_10770): putative multiple sugar transport system permease protein [K10547]
  gguB (PQV94_14250): putative multiple sugar transport system permease protein [K10547]
  gguA (PQV94_10775): putative multiple sugar transport system ATP-binding protein [K10548; EC 7.5.2.-]
  gguA (PQV94_14255): putative multiple sugar transport system ATP-binding protein [K10548; EC 7.5.2.-]
  PQV94_06910: ATP-binding cassette domain-containing protein [K10823]
  PQV94_09860: ABC transporter ATP-binding protein [K10823]
  PQV94_08005: iron ABC transporter permease [K23186]
  PQV94_14585: ATP-binding cassette domain-containing protein [K23537]
  PQV94_03185: iron-siderophore ABC transporter substrate-binding protein [K25286]
